One subsystem of AGORA2 Streptococcus agalactiae str Gottschalk 1002A, a genome-scale metabolic model of Streptococcus agalactiae str Gottschalk 1002A, version 2.01: 19 reactions and 12 genes.

1. beta-fructofuranosidase, EC 3.2.1.26
   H2O + Sucrose 6-phosphate => D-Fructose + D-Glucose 6-phosphate  (cytosol)

2. glycogen synthase (ADPGlc), EC 2.4.1.21
   ADP alpha-D-glucoside(2-) => ADP + Glycogen + H+  (cytosol)
   Genes: SAG0192_RS114660

3. glycogen phosphorylase
   Glycogen + phosphate => D-Glucose 1-phosphate  (cytosol)
   Genes: glgP [WP_000197731.1] or SAG0192_RS110855

4. 3 phospho D glyceroyl phosphate alpha D glucose 1 phosphate 6 phosphotransferase
   3-Phospho-D-glyceroyl phosphate + D-Glucose 1-phosphate => 3-Phospho-D-glycerate + Alpha-D-Glucose 1,6-bisphosphate  (cytosol)
   Genes: SAG0192_RS114940

5. D Glucose 1 phosphate D glucose 1 phosphate 6 phosphotransferase irreversible
   2 D-Glucose 1-phosphate + H+ => Alpha-D-Glucose 1,6-bisphosphate + D-glucose  (cytosol)
   Genes: WP_001062634.1

6. Sucrose:sucrose 1F-beta-D-fructosyltransferase
   2 Sucrose <=> 1F-beta-D-Fructosylsucrose + D-glucose  (cytosol)
   Genes: SAG0192_RS118410 or WP_000276178.1

7. Maltodextrin phosphorylase (maltopentaose), EC 2.4.1.1
   maltopentaose + phosphate <=> D-Glucose 1-phosphate + Maltotetraose  (cytosol)
   Genes: SAG0192_RS110855 or glgP [WP_000197731.1]

8. Maltodextrin phosphorylase (maltohexaose), EC 2.4.1.1
   Maltohexaose + phosphate <=> D-Glucose 1-phosphate + maltopentaose  (cytosol)
   Genes: SAG0192_RS110855 or glgP [WP_000197731.1]

9. Maltodextrin phosphorylase (maltoheptaose), EC 2.4.1.1
   maltoheptaose + phosphate <=> D-Glucose 1-phosphate + Maltohexaose  (cytosol)
   Genes: SAG0192_RS110855 or glgP [WP_000197731.1]

10. Amylomaltase (maltohexaose), EC 2.4.1.25
   Maltose + Maltohexaose => D-glucose + maltoheptaose  (cytosol)
   Genes: SAG0192_RS110860

11. Amylomaltase (maltopentaose), EC 2.4.1.25
   Maltose + maltopentaose => D-glucose + Maltohexaose  (cytosol)
   Genes: SAG0192_RS110860

12. Amylomaltase (maltotetraose), EC 2.4.1.25
   Maltose + Maltotetraose => D-glucose + maltopentaose  (cytosol)
   Genes: SAG0192_RS110860

13. maltose-6-phosphate hydrolase, EC 3.2.1.122
   H2O + Maltose 6-phosphate => D-Glucose 6-phosphate + D-glucose  (cytosol)

14. Maltodextrin Glucosidase (Maltotriose), EC 3.2.1.20
   H2O + maltotriose => D-glucose + Maltose  (cytosol)

15. Amylomaltase (maltotriose), EC 2.4.1.25
   Maltose + maltotriose => D-glucose + Maltotetraose  (cytosol)
   Genes: SAG0192_RS110860

16. maltose O-acetyltransferase, EC 2.3.1.79
   Acetyl-CoA + Maltose <=> Acetyl-maltose + CoA  (cytosol)
   Genes: SAG0192_RS115380

17. pullulane hydrolysis by alpha-1,6 pullulanase and alpha-amylase, EC 3.2.1.41
   399 H2O + pullulan (n=1200 repeat units, alpha-1,4 and alph-1,6 bounds) => 400 maltotriose  (extracellular space)

18. trehalose-6-phosphate hydrolase, EC 3.2.1.93
   H2O + alpha,alpha-Trehalose 6-phosphate => D-Glucose 6-phosphate + D-glucose  (cytosol)
   Genes: SAG0192_RS117890

19. Alpha, Alpha-Trehalase, EC 3.2.1.28
   H2O + Trehalose => 2 D-glucose  (cytosol)
   Genes: WP_000966723.1 or SAG0192_RS113695

Genes: SAG0192_RS110860, SAG0192_RS114940, WP_001062634.1, glgP, SAG0192_RS110855, SAG0192_RS114660, SAG0192_RS115380, SAG0192_RS118410, WP_000276178.1, SAG0192_RS117890, WP_000966723.1, SAG0192_RS113695

Subsystem: Starch and sucrose metabolism